A KEGG organism pathway
Organism: Kosakonia sp. SMBL-WEM22 (Prokaryotes > Bacteria > Enterobacteria > Kosakonia)
Genes are placed on KEGG's reference pathway by orthology. The organism may not use every step.

Reaction sequence 1:
1. beta-D-Glucose 6-phosphate => D-Glucono-1,5-lactone 6-phosphate. beta-D-Glucose 6-phosphate + NADP+ <=> D-Glucono-1,5-lactone 6-phosphate + NADPH + H+ (R02736, EC 1.1.1.363, 1.1.1.49). Catalysed by glucose-6-phosphate 1-dehydrogenase: zwf (HF650_13870). Alternatively: beta-D-Glucose 6-phosphate + NAD+ <=> D-Glucono-1,5-lactone 6-phosphate + NADH + H+ (R10907, EC 1.1.1.363). Catalysed by glucose-6-phosphate 1-dehydrogenase: zwf.
2. D-Glucono-1,5-lactone 6-phosphate => 6-Phospho-D-gluconate. D-Glucono-1,5-lactone 6-phosphate + H2O <=> 6-Phospho-D-gluconate (R02035, EC 3.1.1.31). Catalysed by 6-phosphogluconolactonase: pgl (HF650_07530).
3. 6-Phospho-D-gluconate => D-Ribulose 5-phosphate. 6-Phospho-D-gluconate + NADP+ <=> D-Ribulose 5-phosphate + CO2 + NADPH + H+ (R01528, EC 1.1.1.44). Catalysed by 6-phosphogluconate dehydrogenase: gndA (HF650_15220). Alternatively: 6-Phospho-D-gluconate + NAD+ <=> D-Ribulose 5-phosphate + CO2 + NADH + H+ (R10221, EC 1.1.1.343). Catalysed by 6-phosphogluconate dehydrogenase: gndA.
4. D-Ribulose 5-phosphate <=> D-Xylulose 5-phosphate (R01529, EC 5.1.3.1). Catalysed by ribulose-phosphate 3-epimerase: rpe (HF650_21980).
5. From the product of step 3: D-Ribulose 5-phosphate <=> D-Ribose 5-phosphate. D-Ribose 5-phosphate <=> D-Ribulose 5-phosphate (R01056, EC 5.3.1.6). Catalysed by ribose 5-phosphate isomerase A: rpiA (HF650_19985).
6. D-Ribose 5-phosphate + D-Xylulose 5-phosphate <=> Sedoheptulose 7-phosphate + D-Glyceraldehyde 3-phosphate. Sedoheptulose 7-phosphate + D-Glyceraldehyde 3-phosphate <=> D-Ribose 5-phosphate + D-Xylulose 5-phosphate (R01641, EC 2.2.1.1). Catalysed by transketolase: tkt (HF650_17200), tkt (HF650_20030).
7. Sedoheptulose 7-phosphate + D-Glyceraldehyde 3-phosphate <=> D-Erythrose 4-phosphate + D-Fructose 6-phosphate (R08575, EC 2.2.1.2). Catalysed by transaldolase: tal (HF650_03915), tal (HF650_17195).
8. D-Erythrose 4-phosphate + D-Xylulose 5-phosphate <=> D-Fructose 6-phosphate + D-Glyceraldehyde 3-phosphate. D-Fructose 6-phosphate + D-Glyceraldehyde 3-phosphate <=> D-Erythrose 4-phosphate + D-Xylulose 5-phosphate (R01067, EC 2.2.1.1). Catalysed by transketolase: tkt.
9. D-Fructose 6-phosphate <=> alpha-D-Glucose 6-phosphate. alpha-D-Glucose 6-phosphate <=> D-Fructose 6-phosphate (R13199, EC 5.3.1.9). Catalysed by glucose-6-phosphate isomerase: pgi (HF650_22810).
10. alpha-D-Glucose 6-phosphate <=> beta-D-Glucose 6-phosphate (R02739, EC 5.3.1.9). Catalysed by glucose-6-phosphate isomerase: pgi.

Reaction sequence 2:
1. beta-D-Glucose 6-phosphate => D-Glucono-1,5-lactone 6-phosphate. Reaction R02736 (zwf), as in step 1 of reaction sequence 1.
2. D-Glucono-1,5-lactone 6-phosphate => 6-Phospho-D-gluconate. Reaction R02035 (pgl), as in step 2 of reaction sequence 1.
3. 6-Phospho-D-gluconate => 2-Dehydro-3-deoxy-6-phospho-D-gluconate. 6-Phospho-D-gluconate <=> 2-Dehydro-3-deoxy-6-phospho-D-gluconate + H2O (R02036, EC 4.2.1.12). Catalysed by phosphogluconate dehydratase: edd (HF650_13865).
4. 2-Dehydro-3-deoxy-6-phospho-D-gluconate <=> D-Glyceraldehyde 3-phosphate + Pyruvate (R05605, EC 4.1.2.14). Catalysed by 2-dehydro-3-deoxyphosphogluconate aldolase / (4S)-4-hydroxy-2-oxoglutarate aldolase: kdgA (HF650_13860).

Reaction sequence 3 (genes listed for only part of it):
1. D-Ribulose 5-phosphate + Formaldehyde <=> D-arabino-Hex-3-ulose 6-phosphate. Reaction R05338. No gene is listed for this step.
2. D-arabino-Hex-3-ulose 6-phosphate <=> D-Fructose 6-phosphate. Reaction R05339. No gene is listed for this step.
3. D-Fructose 6-phosphate => D-Fructose 1,6-bisphosphate. ATP + D-Fructose 6-phosphate <=> ADP + D-Fructose 1,6-bisphosphate (R00756, EC 2.7.1.11). Catalysed by 6-phosphofructokinase 1: pfkA (HF650_23800); 6-phosphofructokinase 2: pfkB (HF650_10240).
4. D-Fructose 1,6-bisphosphate <=> D-Glyceraldehyde 3-phosphate. D-Fructose 1,6-bisphosphate <=> Glycerone phosphate + D-Glyceraldehyde 3-phosphate (R01068, EC 4.1.2.13). Catalysed by fructose-bisphosphate aldolase, class II: HF650_01875, fbaA (HF650_20010).

Further reactions:
  D-Ribose 5-phosphate <=> 5-Phospho-alpha-D-ribose 1-diphosphate. ATP + D-Ribose 5-phosphate <=> AMP + 5-Phospho-alpha-D-ribose 1-diphosphate (R01049, EC 2.7.6.1). Catalysed by ribose-phosphate pyrophosphokinase: prs (HF650_12530), HF650_21885.
  2-Dehydro-3-deoxy-D-gluconate => 2-Dehydro-3-deoxy-6-phospho-D-gluconate. ATP + 2-Dehydro-3-deoxy-D-gluconate <=> ADP + 2-Dehydro-3-deoxy-6-phospho-D-gluconate (R01541, EC 2.7.1.45). Catalysed by 2-dehydro-3-deoxygluconokinase: HF650_00925, HF650_01125.
  D-Xylulose 5-phosphate => D-Glyceraldehyde 3-phosphate. D-Xylulose 5-phosphate + Orthophosphate <=> Acetyl phosphate + D-Glyceraldehyde 3-phosphate + H2O (R01621, EC 4.1.2.9). Catalysed by xylulose-5-phosphate/fructose-6-phosphate phosphoketolase: HF650_12700.
  D-Fructose 1,6-bisphosphate => D-Fructose 6-phosphate. D-Fructose 1,6-bisphosphate + H2O <=> D-Fructose 6-phosphate + Orthophosphate (R00762, EC 3.1.3.11). Catalysed by fructose-1,6-bisphosphatase II: glpX (HF650_23760); fructose-1,6-bisphosphatase I: fbp (HF650_02940).
  alpha-D-Glucose 6-phosphate <=> beta-D-Fructose 6-phosphate (R02740, EC 5.3.1.9). Catalysed by glucose-6-phosphate isomerase: pgi.
  D-Gluconic acid => 6-Phospho-D-gluconate. ATP + D-Gluconic acid <=> ADP + 6-Phospho-D-gluconate (R01737, EC 2.7.1.12). Catalysed by gluconokinase: gntK (HF650_22165).
  D-Gluconic acid <=> 2-Keto-D-gluconic acid. D-Gluconic acid + NADP+ <=> 2-Keto-D-gluconic acid + NADPH + H+ (R01739, EC 1.1.1.215). Catalysed by glyoxylate/hydroxypyruvate/2-ketogluconate reductase: ghrB (HF650_00915).
  D-Glucono-1,5-lactone => D-Gluconic acid. D-Glucono-1,5-lactone + H2O <=> D-Gluconic acid (R01519, EC 3.1.1.17). Catalysed by gluconolactonase: HF650_00560.
  D-Ribose <=> D-Ribose 5-phosphate. ATP + D-Ribose <=> ADP + D-Ribose 5-phosphate (R01051, EC 2.7.1.15). Catalysed by ribokinase: rbsK (HF650_24095).
  alpha-D-Ribose 1-phosphate <=> D-Ribose 5-phosphate (R01057, EC 5.4.2.2, 5.4.2.7). Catalysed by phosphoglucomutase: pgm (HF650_07230); phosphopentomutase: deoB (HF650_03780).
  2-Deoxy-D-ribose 1-phosphate <=> 2-Deoxy-D-ribose 5-phosphate (R02749, EC 5.4.2.7). Catalysed by phosphopentomutase: deoB.
  2-Deoxy-D-ribose 5-phosphate <=> D-Glyceraldehyde 3-phosphate. 2-Deoxy-D-ribose 5-phosphate <=> D-Glyceraldehyde 3-phosphate + Acetaldehyde (R01066, EC 4.1.2.4). Catalysed by deoxyribose-phosphate aldolase: deoC (HF650_03770).
  Deoxyribose <=> 2-Deoxy-D-ribose 5-phosphate. 2-Deoxy-D-ribose 5-phosphate + ADP <=> Deoxyribose + ATP (R02750, EC 2.7.1.15). Catalysed by ribokinase: rbsK.
  D-Glucose => D-Glucono-1,5-lactone. D-Glucose + Ubiquinone <=> D-Glucono-1,5-lactone + Ubiquinol (R06620, EC 1.1.5.2). Catalysed by quinoprotein glucose dehydrogenase: HF650_04410.

This pathway is Pentose phosphate pathway - Kosakonia sp. SMBL-WEM22.
KEGG pathway kob00030
Class: Metabolism > Carbohydrate metabolism

The pentose phosphate pathway is a process of glucose turnover that produces NADPH as reducing equivalents and pentoses as essential parts of nucleotides. There are two different phases in the pathway. One is irreversible oxidative phase in which glucose-6P is converted to ribulose-5P by oxidative decarboxylation, and NADPH is generated. The other is reversible non-oxidative phase in which phosphorylated sugars are interconverted to generate xylulose-5P, ribulose-5P, and ribose-5P. Phosphoribosyl pyrophosphate (PRPP) formed from ribose-5P is an activated compound used in the biosynthesis of histidine and purine/pyrimidine nucleotides. This pathway map also shows the Entner-Doudoroff pathway where 6-P-gluconate is dehydrated and then cleaved into pyruvate and glyceraldehyde-3P.

Modules complete in this genome:
  Glucuronate degradation, glucuronate => pyruvate + glyceraldehyde-3P (M00061)
  Pentose phosphate pathway (Pentose phosphate cycle) (M00004)
  PRPP biosynthesis, ribose-5P => PRPP (M00005)
  Pentose phosphate pathway, oxidative phase, glucose-6P => ribulose-5P (M00006)
  Pentose phosphate pathway, non-oxidative phase, fructose-6P => ribose-5P (M00007)
  Entner-Doudoroff pathway, glucose-6P => glyceraldehyde-3P + pyruvate (M00008)
  Galacturonate degradation, bacteria, galacturonate => pyruvate + glyceraldehyde-3P (M00631)
